iEco1344_EDL933 (laurashub/BMI206IndividualProject): Glycerophospholipid Metabolism (part 1 of 2)
Organism: an organism or community that the file does not name
225 reactions and 22 genes.

1. aldose reductase (acetol)
   Acetol + H+ + NADH -> (R)-Propane-1,2-diol + NAD+  (cytosol)
   Genes: Z5500

2. Glycerophosphodiester phosphodiesterase (Glycerophosphocholine), EC 3.1.4.46
   sn-Glycero-3-phosphocholine + H2O -> Choline + Glycerol 3-phosphate + H+  (cytosol)
   Genes: Z4817

3. glycerol-3-phosphate acyltransferase (C12:0), EC 2.3.1.15
   Dodecanoyl-ACP (n-C12:0ACP) + Glycerol 3-phosphate -> 1-dodecanoyl-sn-glycerol 3-phosphate + acyl carrier protein  (cytosol)
   Genes: Z5640

4. 1-tetradecanoyl-sn-glycerol 3-phosphate O-acyltransferase (n-C12:0), EC 2.3.1.51
   1-dodecanoyl-sn-glycerol 3-phosphate + Dodecanoyl-ACP (n-C12:0ACP) -> acyl carrier protein + 1,2-didodecanoyl-sn-glycerol 3-phosphate  (cytosol)
   Genes: Z4372

5. CDP-diacylglycerol synthetase (n-C12:0), EC 2.7.7.41
   CTP + H+ + 1,2-didodecanoyl-sn-glycerol 3-phosphate -> CDP-1,2-didodecanoylglycerol + Diphosphate  (cytosol)
   Genes: Z0186

6. CDP-Diacylglycerol pyrophostatase (n-C12:0), EC 3.6.1.26
   CDP-1,2-didodecanoylglycerol + H2O -> CMP + 2 H+ + 1,2-didodecanoyl-sn-glycerol 3-phosphate  (cytosol)
   Genes: Z5463

7. Phosphatidate phosphatase (n-C12:0), EC 3.1.3.4
   H2O + 1,2-didodecanoyl-sn-glycerol 3-phosphate -> 1,2-Diacyl-sn-glycerol (didodecanoyl, n-C12:0) + Phosphate  (cytosol)
   Genes: Z2529

8. diacylglycerol kinase (n-C12:0), EC 2.7.1.107
   1,2-Diacyl-sn-glycerol (didodecanoyl, n-C12:0) + ATP -> ADP + H+ + 1,2-didodecanoyl-sn-glycerol 3-phosphate  (cytosol)
   Genes: (Z5641) or (Z1578)

9. Phosphatidylglycerol synthase (n-C12:0), EC 2.7.8.5
   CDP-1,2-didodecanoylglycerol + Glycerol 3-phosphate -> CMP + H+ + Phosphatidylglycerophosphate (didodecanoyl, n-C12:0)  (cytosol)
   Genes: Z3000

10. phosphatidylglycerol phosphate phosphatase (n-C14:0), EC 3.1.3.27
   H2O + Phosphatidylglycerophosphate (didodecanoyl, n-C12:0) -> Phosphatidylglycerol (didodecanoyl, n-C12:0) + Phosphate  (cytosol)
   Genes: (Z2529) or (Z0520)

11. Lysophospholipase L2 (acyltransferase, 2-acyl-glycerophosphoethanolamine, n-C12:0)
   2-Acyl-sn-glycero-3-phosphoethanolamine (n-C12:0) + Phosphatidylglycerol (didodecanoyl, n-C12:0) -> acyl phosphatidylglycerol (n-C12:0) + sn-Glycero-3-phosphoethanolamine  (cytosol)
   Genes: Z5346

12. Glycerophosphodiester phosphodiesterase (Glycerophosphoethanolamine), EC 3.1.4.46
   sn-Glycero-3-phosphoethanolamine + H2O -> Ethanolamine + Glycerol 3-phosphate + H+  (cytosol)
   Genes: Z4817

13. glycerol-3-phosphate acyltransferase (C14:0), EC 2.3.1.15
   Glycerol 3-phosphate + Myristoyl-ACP (n-C14:0ACP) -> 1-tetradecanoyl-sn-glycerol 3-phosphate + acyl carrier protein  (cytosol)
   Genes: Z5640

14. 1-tetradecanoyl-sn-glycerol 3-phosphate O-acyltransferase (n-C14:0), EC 2.3.1.51
   1-tetradecanoyl-sn-glycerol 3-phosphate + Myristoyl-ACP (n-C14:0ACP) -> acyl carrier protein + 1,2-ditetradecanoyl-sn-glycerol 3-phosphate  (cytosol)
   Genes: Z4372

15. CDP-diacylglycerol synthetase (n-C14:0), EC 2.7.7.41
   CTP + H+ + 1,2-ditetradecanoyl-sn-glycerol 3-phosphate -> CDP-1,2-ditetradecanoylglycerol + Diphosphate  (cytosol)
   Genes: Z0186

16. CDP-Diacylglycerol pyrophostatase (n-C14:0), EC 3.6.1.26
   CDP-1,2-ditetradecanoylglycerol + H2O -> CMP + 2 H+ + 1,2-ditetradecanoyl-sn-glycerol 3-phosphate  (cytosol)
   Genes: Z5463

17. Phosphatidate phosphatase (n-C14:0), EC 3.1.3.4
   H2O + 1,2-ditetradecanoyl-sn-glycerol 3-phosphate -> 1,2-Diacyl-sn-glycerol (ditetradecanoyl, n-C14:0) + Phosphate  (cytosol)
   Genes: Z2529

18. diacylglycerol kinase (n-C14:0), EC 2.7.1.107
   1,2-Diacyl-sn-glycerol (ditetradecanoyl, n-C14:0) + ATP -> ADP + H+ + 1,2-ditetradecanoyl-sn-glycerol 3-phosphate  (cytosol)
   Genes: (Z5641) or (Z1578)

19. Phosphatidylglycerol synthase (n-C14:0), EC 2.7.8.5
   CDP-1,2-ditetradecanoylglycerol + Glycerol 3-phosphate -> CMP + H+ + Phosphatidylglycerophosphate (ditetradecanoyl, n-C14:0)  (cytosol)
   Genes: Z3000

20. phosphatidylglycerol phosphate phosphatase (n-C14:0), EC 3.1.3.27
   H2O + Phosphatidylglycerophosphate (ditetradecanoyl, n-C14:0) -> Phosphatidylglycerol (ditetradecanoyl, n-C14:0) + Phosphate  (cytosol)
   Genes: (Z0520) or (Z2529)

21. Lysophospholipase L2 (acyltransferase, 2-acyl-glycerophosphoethanolamine, n-C14:0)
   2-Acyl-sn-glycero-3-phosphoethanolamine (n-C14:0) + Phosphatidylglycerol (ditetradecanoyl, n-C14:0) -> acyl phosphatidylglycerol (n-C14:0) + sn-Glycero-3-phosphoethanolamine  (cytosol)
   Genes: Z5346

22. Lysophospholipase L2 (acyltransferase, 2-acyl-glycerophosphoglycerol, n-C14:0)
   2-Acyl-sn-glycero-3-phosphoglycerol (n-C14:0) + Phosphatidylglycerol (ditetradecanoyl, n-C14:0) -> acyl phosphatidylglycerol (n-C14:0) + Glycerophosphoglycerol  (cytosol)
   Genes: Z5346

23. Glycerophosphodiester phosphodiesterase (Glycerophosphoglycerol), EC 3.1.4.46
   Glycerophosphoglycerol + H2O -> Glycerol 3-phosphate + Glycerol + H+  (cytosol)
   Genes: Z4817

24. glycerol-3-phosphate acyltransferase (C14:1), EC 2.3.1.15
   Glycerol 3-phosphate + cis-tetradec-7-enoyl-[acyl-carrier protein] (n-C14:1) -> 1-tetradec-7-enoyl-sn-glycerol 3-phosphate + acyl carrier protein  (cytosol)
   Genes: Z5640

25. 1-tetradec-7-enoyl-sn-glycerol 3-phosphate O-acyltransferase (n-C14:1), EC 2.3.1.51
   1-tetradec-7-enoyl-sn-glycerol 3-phosphate + cis-tetradec-7-enoyl-[acyl-carrier protein] (n-C14:1) -> acyl carrier protein + 1,2-ditetradec-7-enoyl-sn-glycerol 3-phosphate  (cytosol)
   Genes: Z4372

26. CDP-diacylglycerol synthetase (n-C14:1), EC 2.7.7.41
   CTP + H+ + 1,2-ditetradec-7-enoyl-sn-glycerol 3-phosphate -> CDP-1,2-ditetradec-7-enoylglycerol + Diphosphate  (cytosol)
   Genes: Z0186

27. CDP-Diacylglycerol pyrophostatase (n-C14:1), EC 3.6.1.26
   CDP-1,2-ditetradec-7-enoylglycerol + H2O -> CMP + 2 H+ + 1,2-ditetradec-7-enoyl-sn-glycerol 3-phosphate  (cytosol)
   Genes: Z5463

28. Phosphatidate phosphatase (n-C14:1), EC 3.1.3.4
   H2O + 1,2-ditetradec-7-enoyl-sn-glycerol 3-phosphate -> 1,2-Diacyl-sn-glycerol (ditetradec-7-enoyl, n-C14:1) + Phosphate  (cytosol)
   Genes: Z2529

29. diacylglycerol kinase (n-C14:1), EC 2.7.1.107
   1,2-Diacyl-sn-glycerol (ditetradec-7-enoyl, n-C14:1) + ATP -> ADP + H+ + 1,2-ditetradec-7-enoyl-sn-glycerol 3-phosphate  (cytosol)
   Genes: (Z5641) or (Z1578)

30. Phosphatidylglycerol synthase (n-C14:1), EC 2.7.8.5
   CDP-1,2-ditetradec-7-enoylglycerol + Glycerol 3-phosphate -> CMP + H+ + Phosphatidylglycerophosphate (ditetradec-7-enoyl, n-C14:1)  (cytosol)
   Genes: Z3000

31. phosphatidylglycerol phosphate phosphatase (n-C14:1), EC 3.1.3.27
   H2O + Phosphatidylglycerophosphate (ditetradec-7-enoyl, n-C14:1) -> Phosphatidylglycerol (ditetradec-7-enoyl, n-C14:1) + Phosphate  (cytosol)
   Genes: (Z2529) or (Z0520)

32. Lysophospholipase L2 (acyltransferase, 2-acyl-glycerophosphoethanolamine, n-C14:1)
   2-Acyl-sn-glycero-3-phosphoethanolamine (n-C14:1) + Phosphatidylglycerol (ditetradec-7-enoyl, n-C14:1) -> acyl phosphatidylglycerol (n-C14:1) + sn-Glycero-3-phosphoethanolamine  (cytosol)
   Genes: Z5346

33. Lysophospholipase L2 (acyltransferase, 2-acyl-glycerophosphoglycerol, n-C14:1)
   2-Acyl-sn-glycero-3-phosphoglycerol (n-C14:1) + Phosphatidylglycerol (ditetradec-7-enoyl, n-C14:1) -> acyl phosphatidylglycerol (n-C14:1) + Glycerophosphoglycerol  (cytosol)
   Genes: Z5346

34. Phosphatidylserine syntase (n-C14:1), EC 2.7.8.8
   CDP-1,2-ditetradec-7-enoylglycerol + L-Serine -> CMP + H+ + phosphatidylserine (ditetradec-7-enoyl, n-C14:1)  (cytosol)
   Genes: Z3870

35. Phosphatidylserine decarboxylase (n-C14:1), EC 4.1.1.65
   H+ + phosphatidylserine (ditetradec-7-enoyl, n-C14:1) -> CO2 + phosphatidylethanolamine (ditetradec-7-enoyl, n-C14:1)  (cytosol)
   Genes: Z5766

36. glycerol-3-phosphate acyltransferase (C16:0), EC 2.3.1.15
   Glycerol 3-phosphate + Palmitoyl-ACP (n-C16:0ACP) -> 1-hexadecanoyl-sn-glycerol 3-phosphate + acyl carrier protein  (cytosol)
   Genes: Z5640

37. 1-hexadecanoyl-sn-glycerol 3-phosphate O-acyltransferase (n-C16:0), EC 2.3.1.51
   1-hexadecanoyl-sn-glycerol 3-phosphate + Palmitoyl-ACP (n-C16:0ACP) -> acyl carrier protein + 1,2-dihexadecanoyl-sn-glycerol 3-phosphate  (cytosol)
   Genes: Z4372

38. CDP-diacylglycerol synthetase (n-C16:0), EC 2.7.7.41
   CTP + H+ + 1,2-dihexadecanoyl-sn-glycerol 3-phosphate -> CDP-1,2-dihexadecanoylglycerol + Diphosphate  (cytosol)
   Genes: Z0186

39. CDP-Diacylglycerol pyrophostatase (n-C16:0), EC 3.6.1.26
   CDP-1,2-dihexadecanoylglycerol + H2O -> CMP + 2 H+ + 1,2-dihexadecanoyl-sn-glycerol 3-phosphate  (cytosol)
   Genes: Z5463

40. Phosphatidate phosphatase (n-C16:0), EC 3.1.3.4
   H2O + 1,2-dihexadecanoyl-sn-glycerol 3-phosphate -> 1,2-Diacyl-sn-glycerol (dihexadecanoyl, n-C16:0) + Phosphate  (cytosol)
   Genes: Z2529

41. diacylglycerol kinase (n-C16:0), EC 2.7.1.107
   1,2-Diacyl-sn-glycerol (dihexadecanoyl, n-C16:0) + ATP -> ADP + H+ + 1,2-dihexadecanoyl-sn-glycerol 3-phosphate  (cytosol)
   Genes: (Z5641) or (Z1578)

42. Phosphatidylglycerol synthase (n-C16:0), EC 2.7.8.5
   CDP-1,2-dihexadecanoylglycerol + Glycerol 3-phosphate -> CMP + H+ + Phosphatidylglycerophosphate (dihexadecanoyl, n-C16:0)  (cytosol)
   Genes: Z3000

43. phosphatidylglycerol phosphate phosphatase (n-C16:0), EC 3.1.3.27
   H2O + Phosphatidylglycerophosphate (dihexadecanoyl, n-C16:0) -> Phosphatidylglycerol (dihexadecanoyl, n-C16:0) + Phosphate  (cytosol)
   Genes: (Z0520) or (Z2529)

44. Lysophospholipase L2 (acyltransferase, 2-acyl-glycerophosphoethanolamine, n-C16:0)
   2-Acyl-sn-glycero-3-phosphoethanolamine (n-C16:0) + Phosphatidylglycerol (dihexadecanoyl, n-C16:0) -> acyl phosphatidylglycerol (n-C16:0) + sn-Glycero-3-phosphoethanolamine  (cytosol)
   Genes: Z5346

45. Lysophospholipase L2 (acyltransferase, 2-acyl-glycerophosphoglycerol, n-C16:0)
   2-Acyl-sn-glycero-3-phosphoglycerol (n-C16:0) + Phosphatidylglycerol (dihexadecanoyl, n-C16:0) -> acyl phosphatidylglycerol (n-C16:0) + Glycerophosphoglycerol  (cytosol)
   Genes: Z5346

46. Phosphatidylserine syntase (n-C16:0), EC 2.7.8.8
   CDP-1,2-dihexadecanoylglycerol + L-Serine -> CMP + H+ + phosphatidylserine (dihexadecanoyl, n-C16:0)  (cytosol)
   Genes: Z3870

47. Phosphatidylserine decarboxylase (n-C16:0), EC 4.1.1.65
   H+ + phosphatidylserine (dihexadecanoyl, n-C16:0) -> CO2 + phosphatidylethanolamine (dihexadecanoyl, n-C16:0)  (cytosol)
   Genes: Z5766

48. glycerol-3-phosphate acyltransferase (C16:1), EC 2.3.1.15
   Glycerol 3-phosphate + cis-hexadec-9-enoyl-[acyl-carrier protein] (n-C16:1) -> 1-hexadec-9-enoyl-sn-glycerol 3-phosphate + acyl carrier protein  (cytosol)
   Genes: Z5640

49. 1-hexadec-7-enoyl-sn-glycerol 3-phosphate O-acyltransferase (n-C16:1), EC 2.3.1.51
   1-hexadec-9-enoyl-sn-glycerol 3-phosphate + cis-hexadec-9-enoyl-[acyl-carrier protein] (n-C16:1) -> acyl carrier protein + 1,2-dihexadec-9-enoyl-sn-glycerol 3-phosphate  (cytosol)
   Genes: Z4372

50. CDP-diacylglycerol synthetase (n-C16:1), EC 2.7.7.41
   CTP + H+ + 1,2-dihexadec-9-enoyl-sn-glycerol 3-phosphate -> CDP-1,2-dihexadec-9-enoylglycerol + Diphosphate  (cytosol)
   Genes: Z0186

51. CDP-Diacylglycerol pyrophostatase (n-C16:1), EC 3.6.1.26
   CDP-1,2-dihexadec-9-enoylglycerol + H2O -> CMP + 2 H+ + 1,2-dihexadec-9-enoyl-sn-glycerol 3-phosphate  (cytosol)
   Genes: Z5463

52. Phosphatidate phosphatase (n-C16:1), EC 3.1.3.4
   H2O + 1,2-dihexadec-9-enoyl-sn-glycerol 3-phosphate -> 1,2-Diacyl-sn-glycerol (dihexadec-9-enoyl, n-C16:1) + Phosphate  (cytosol)
   Genes: Z2529

53. diacylglycerol kinase (n-C16:1), EC 2.7.1.107
   1,2-Diacyl-sn-glycerol (dihexadec-9-enoyl, n-C16:1) + ATP -> ADP + H+ + 1,2-dihexadec-9-enoyl-sn-glycerol 3-phosphate  (cytosol)
   Genes: (Z5641) or (Z1578)

54. Phosphatidylglycerol synthase (n-C16:1), EC 2.7.8.5
   CDP-1,2-dihexadec-9-enoylglycerol + Glycerol 3-phosphate -> CMP + H+ + Phosphatidylglycerophosphate (dihexadec-9-enoyl, n-C16:1)  (cytosol)
   Genes: Z3000

55. phosphatidylglycerol phosphate phosphatase (n-C16:1), EC 3.1.3.27
   H2O + Phosphatidylglycerophosphate (dihexadec-9-enoyl, n-C16:1) -> Phosphatidylglycerol (dihexadec-9-enoyl, n-C16:1) + Phosphate  (cytosol)
   Genes: (Z0520) or (Z2529)

56. cyclopropane fatty acid synthase (Phosphatidylglycerol, n-C16:0), EC 2.1.1.79
   2 S-Adenosyl-L-methionine + Phosphatidylglycerol (dihexadec-9-enoyl, n-C16:1) -> 2 S-Adenosyl-L-homocysteine + cyclopropane phosphatidylglycerol (dihexadec-9,10-cyclo-anoyl, n-C16:0 cyclo) + 2 H+  (cytosol)
   Genes: Z2686

57. Lysophospholipase L2 (acyltransferase, 2-acyl-glycerophosphoethanolamine, n-C16:1)
   2-Acyl-sn-glycero-3-phosphoethanolamine (n-C16:1) + Phosphatidylglycerol (dihexadec-9-enoyl, n-C16:1) -> acyl phosphatidylglycerol (n-C16:1) + sn-Glycero-3-phosphoethanolamine  (cytosol)
   Genes: Z5346

58. Lysophospholipase L2 (acyltransferase, 2-acyl-glycerophosphoglycerol, n-C16:1)
   2-Acyl-sn-glycero-3-phosphoglycerol (n-C16:1) + Phosphatidylglycerol (dihexadec-9-enoyl, n-C16:1) -> acyl phosphatidylglycerol (n-C16:1) + Glycerophosphoglycerol  (cytosol)
   Genes: Z5346

59. Phosphatidylserine syntase (n-C16:1), EC 2.7.8.8
   CDP-1,2-dihexadec-9-enoylglycerol + L-Serine -> CMP + H+ + phosphatidylserine (dihexadec-9-enoyl, n-C16:1)  (cytosol)
   Genes: Z3870

60. Phosphatidylserine decarboxylase (n-C16:1), EC 4.1.1.65
   H+ + phosphatidylserine (dihexadec-9-enoyl, n-C16:1) -> CO2 + phosphatidylethanolamine (dihexadec-9enoyl, n-C16:1)  (cytosol)
   Genes: Z5766

61. cyclopropane fatty acid synthase (Phosphatidylethanolamine, n-C16:0), EC 2.1.1.79
   2 S-Adenosyl-L-methionine + phosphatidylethanolamine (dihexadec-9enoyl, n-C16:1) -> 2 S-Adenosyl-L-homocysteine + cyclopropane phosphatidylethanolamine (dihexadec-9,10-cyclo-anoyl, n-C16:0 cyclo) + 2 H+  (cytosol)
   Genes: Z2686

62. glycerol-3-phosphate acyltransferase (C18:0), EC 2.3.1.15
   Glycerol 3-phosphate + Octadecanoyl-ACP (n-C18:0ACP) -> 1-octadecanoyl-sn-glycerol 3-phosphate + acyl carrier protein  (cytosol)
   Genes: Z5640

63. 1-octadecanoyl-sn-glycerol 3-phosphate O-acyltransferase (n-C18:0), EC 2.3.1.51
   1-octadecanoyl-sn-glycerol 3-phosphate + Octadecanoyl-ACP (n-C18:0ACP) -> acyl carrier protein + 1,2-dioctadecanoyl-sn-glycerol 3-phosphate  (cytosol)
   Genes: Z4372

64. CDP-diacylglycerol synthetase (n-C18:0), EC 2.7.7.41
   CTP + H+ + 1,2-dioctadecanoyl-sn-glycerol 3-phosphate -> CDP-1,2-dioctadecanoylglycerol + Diphosphate  (cytosol)
   Genes: Z0186

65. CDP-Diacylglycerol pyrophostatase (n-C18:0), EC 3.6.1.26
   CDP-1,2-dioctadecanoylglycerol + H2O -> CMP + 2 H+ + 1,2-dioctadecanoyl-sn-glycerol 3-phosphate  (cytosol)
   Genes: Z5463

66. Phosphatidate phosphatase (n-C18:0), EC 3.1.3.4
   H2O + 1,2-dioctadecanoyl-sn-glycerol 3-phosphate -> 1,2-Diacyl-sn-glycerol (dioctadecanoyl, n-C18:0) + Phosphate  (cytosol)
   Genes: Z2529

67. diacylglycerol kinase (n-C18:0), EC 2.7.1.107
   1,2-Diacyl-sn-glycerol (dioctadecanoyl, n-C18:0) + ATP -> ADP + H+ + 1,2-dioctadecanoyl-sn-glycerol 3-phosphate  (cytosol)
   Genes: (Z5641) or (Z1578)

68. Phosphatidylglycerol synthase (n-C18:0), EC 2.7.8.5
   CDP-1,2-dioctadecanoylglycerol + Glycerol 3-phosphate -> CMP + H+ + Phosphatidylglycerophosphate (dioctadecanoyl, n-C18:0)  (cytosol)
   Genes: Z3000

69. phosphatidylglycerol phosphate phosphatase (n-C18:0), EC 3.1.3.27
   H2O + Phosphatidylglycerophosphate (dioctadecanoyl, n-C18:0) -> Phosphatidylglycerol (dioctadecanoyl, n-C18:0) + Phosphate  (cytosol)
   Genes: (Z2529) or (Z0520)

70. Lysophospholipase L2 (acyltransferase, 2-acyl-glycerophosphoethanolamine, n-C18:0)
   2-Acyl-sn-glycero-3-phosphoethanolamine (n-C18:0) + Phosphatidylglycerol (dioctadecanoyl, n-C18:0) -> acyl phosphatidylglycerol (n-C18:0) + sn-Glycero-3-phosphoethanolamine  (cytosol)
   Genes: Z5346

71. Lysophospholipase L2 (acyltransferase, 2-acyl-glycerophosphoglycerol, n-C18:0)
   2-Acyl-sn-glycero-3-phosphoglycerol (n-C18:0) + Phosphatidylglycerol (dioctadecanoyl, n-C18:0) -> acyl phosphatidylglycerol (n-C18:0) + Glycerophosphoglycerol  (cytosol)
   Genes: Z5346

72. Phosphatidylserine syntase (n-C18:0), EC 2.7.8.8
   CDP-1,2-dioctadecanoylglycerol + L-Serine -> CMP + H+ + phosphatidylserine (dioctadecanoyl, n-C18:0)  (cytosol)
   Genes: Z3870

73. Phosphatidylserine decarboxylase (n-C18:0), EC 4.1.1.65
   H+ + phosphatidylserine (dioctadecanoyl, n-C18:0) -> CO2 + phosphatidylethanolamine (dioctadecanoyl, n-C18:0)  (cytosol)
   Genes: Z5766

74. glycerol-3-phosphate acyltransferase (C18:1), EC 2.3.1.15
   Glycerol 3-phosphate + cis-octadec-11-enoyl-(acyl-carrier protein) (n-C18:1) -> 1-octadec-11-enoyl-sn-glycerol 3-phosphate + acyl carrier protein  (cytosol)
   Genes: Z5640

75. 1-octadec-7-enoyl-sn-glycerol 3-phosphate O-acyltransferase (n-C18:1), EC 2.3.1.51
   1-octadec-11-enoyl-sn-glycerol 3-phosphate + cis-octadec-11-enoyl-(acyl-carrier protein) (n-C18:1) -> acyl carrier protein + 1,2-dioctadec-11-enoyl-sn-glycerol 3-phosphate  (cytosol)
   Genes: Z4372

76. CDP-diacylglycerol synthetase (n-C18:1), EC 2.7.7.41
   CTP + H+ + 1,2-dioctadec-11-enoyl-sn-glycerol 3-phosphate -> CDP-1,2-dioctadec-11-enoylglycerol + Diphosphate  (cytosol)
   Genes: Z0186

77. CDP-Diacylglycerol pyrophostatase (n-C18:1), EC 3.6.1.26
   CDP-1,2-dioctadec-11-enoylglycerol + H2O -> CMP + 2 H+ + 1,2-dioctadec-11-enoyl-sn-glycerol 3-phosphate  (cytosol)
   Genes: Z5463

78. Phosphatidate phosphatase (n-C18:1), EC 3.1.3.4
   H2O + 1,2-dioctadec-11-enoyl-sn-glycerol 3-phosphate -> 1,2-Diacyl-sn-glycerol (dioctadec-11-enoyl, n-C18:1) + Phosphate  (cytosol)
   Genes: Z2529

79. diacylglycerol kinase (n-C18:1), EC 2.7.1.107
   1,2-Diacyl-sn-glycerol (dioctadec-11-enoyl, n-C18:1) + ATP -> ADP + H+ + 1,2-dioctadec-11-enoyl-sn-glycerol 3-phosphate  (cytosol)
   Genes: (Z5641) or (Z1578)

80. Phosphatidylglycerol synthase (n-C18:1), EC 2.7.8.5
   CDP-1,2-dioctadec-11-enoylglycerol + Glycerol 3-phosphate -> CMP + H+ + Phosphatidylglycerophosphate (dioctadec-11-enoyl, n-C18:1)  (cytosol)
   Genes: Z3000

81. phosphatidylglycerol phosphate phosphatase (n-C18:1), EC 3.1.3.27
   H2O + Phosphatidylglycerophosphate (dioctadec-11-enoyl, n-C18:1) -> Phosphatidylglycerol (dioctadec-11-enoyl, n-C18:1) + Phosphate  (cytosol)
   Genes: (Z0520) or (Z2529)

82. cyclopropane fatty acid synthase (Phosphatidylglycerol, n-C18:0), EC 2.1.1.79
   2 S-Adenosyl-L-methionine + Phosphatidylglycerol (dioctadec-11-enoyl, n-C18:1) -> 2 S-Adenosyl-L-homocysteine + cyclopropane phosphatidylglycerol (dioctadec-11,12-cyclo-anoyl, n-C18:0 cyclo) + 2 H+  (cytosol)
   Genes: Z2686

83. Lysophospholipase L2 (acyltransferase, 2-acyl-glycerophosphoethanolamine, n-C18:1)
   2-Acyl-sn-glycero-3-phosphoethanolamine (n-C18:1) + Phosphatidylglycerol (dioctadec-11-enoyl, n-C18:1) -> acyl phosphatidylglycerol (n-C18:1) + sn-Glycero-3-phosphoethanolamine  (cytosol)
   Genes: Z5346

84. Lysophospholipase L2 (acyltransferase, 2-acyl-glycerophosphoglycerol, n-C18:1)
   2-Acyl-sn-glycero-3-phosphoglycerol (n-C18:1) + Phosphatidylglycerol (dioctadec-11-enoyl, n-C18:1) -> acyl phosphatidylglycerol (n-C18:1) + Glycerophosphoglycerol  (cytosol)
   Genes: Z5346

85. Phosphatidylserine syntase (n-C18:1), EC 2.7.8.8
   CDP-1,2-dioctadec-11-enoylglycerol + L-Serine -> CMP + H+ + phosphatidylserine (dioctadec-11-enoyl, n-C18:1)  (cytosol)
   Genes: Z3870

86. Phosphatidylserine decarboxylase (n-C18:1), EC 4.1.1.65
   H+ + phosphatidylserine (dioctadec-11-enoyl, n-C18:1) -> CO2 + phosphatidylethanolamine (dioctadec-11-enoyl, n-C18:1)  (cytosol)
   Genes: Z5766

87. cyclopropane fatty acid synthase (Phosphatidylethanolamine, n-C18:0), EC 2.1.1.79
   2 S-Adenosyl-L-methionine + phosphatidylethanolamine (dioctadec-11-enoyl, n-C18:1) -> 2 S-Adenosyl-L-homocysteine + cyclopropane phosphatidylethanolamine (dioctadec-11,12-cyclo-anoyl, n-C18:0 cyclo) + 2 H+  (cytosol)
   Genes: Z2686

88. Phosphatidylserine syntase (n-C14:0), EC 2.7.8.8
   CDP-1,2-ditetradecanoylglycerol + L-Serine -> CMP + H+ + phosphatidylserine (ditetradecanoyl, n-C14:0)  (cytosol)
   Genes: Z3870

89. Phosphatidylserine decarboxylase (n-C14:0), EC 4.1.1.65
   H+ + phosphatidylserine (ditetradecanoyl, n-C14:0) -> CO2 + phosphatidylethanolamine (ditetradecanoyl, n-C14:0)  (cytosol)
   Genes: Z5766

90. Lysophospholipase L2 (acyltransferase, 2-acyl-glycerophosphoglycerol, n-C12:0)
   2-Acyl-sn-glycero-3-phosphoglycerol (n-C12:0) + Phosphatidylglycerol (didodecanoyl, n-C12:0) -> acyl phosphatidylglycerol (n-C12:0) + Glycerophosphoglycerol  (cytosol)
   Genes: Z5346

91. Phosphatidylserine syntase (n-C12:0), EC 2.7.8.8
   CDP-1,2-didodecanoylglycerol + L-Serine -> CMP + H+ + phosphatidylserine (didodecanoyl, n-C12:0)  (cytosol)
   Genes: Z3870

92. Phosphatidylserine decarboxylase (n-C12:0), EC 4.1.1.65
   H+ + phosphatidylserine (didodecanoyl, n-C12:0) -> CO2 + phosphatidylethanolamine (didodecanoyl, n-C12:0)  (cytosol)
   Genes: Z5766

93. Glycerophosphodiester phosphodiesterase (Glycerophosphocholine), EC 3.1.4.46
   sn-Glycero-3-phosphocholine + H2O -> Choline + Glycerol 3-phosphate + H+  (periplasm)
   Genes: Z3497

94. Glycerophosphodiester phosphodiesterase (Glycerophosphoserine), EC 3.1.4.46
   Glycerophosphoserine + H2O -> Glycerol 3-phosphate + H+ + L-Serine  (cytosol)
   Genes: Z4817

95. Glycerophosphodiester phosphodiesterase (Glycerophosphoserine), EC 3.1.4.46
   Glycerophosphoserine + H2O -> Glycerol 3-phosphate + H+ + L-Serine  (periplasm)
   Genes: Z3497

96. Glycerophosphodiester phosphodiesterase (Glycerophosphoinositol), EC 3.1.4.46
   sn-Glycero-3-phospho-1-inositol + H2O -> Glycerol 3-phosphate + H+ + myo-Inositol  (cytosol)
   Genes: Z4817

97. Glycerophosphodiester phosphodiesterase (Glycerophosphoinositol), EC 3.1.4.46
   sn-Glycero-3-phospho-1-inositol + H2O -> Glycerol 3-phosphate + H+ + myo-Inositol  (periplasm)
   Genes: Z3497

98. Lysophospholipase L2 (2-acylglycerophosphotidate, n-C12:0), EC 3.1.1.5
   2-dodecanoyl-sn-glycerol 3-phosphate + H2O -> Dodecanoate (n-C12:0) + Glycerol 3-phosphate + 2 H+  (cytosol)
   Genes: Z5346

99. 2-acyl-glycerophospho-ethanolamine acyltransferase (n-C12:0), EC 2.3.1.40
   2-Acyl-sn-glycero-3-phosphoethanolamine (n-C12:0) + ATP + Dodecanoate (n-C12:0) -> AMP + phosphatidylethanolamine (didodecanoyl, n-C12:0) + Diphosphate  (cytosol)
   Genes: Z4154

100. 2-acyl-glycerophospho-glycerol acyltransferase (n-C12:0), EC 2.3.1.40
   2-Acyl-sn-glycero-3-phosphoglycerol (n-C12:0) + ATP + Dodecanoate (n-C12:0) -> AMP + Phosphatidylglycerol (didodecanoyl, n-C12:0) + Diphosphate  (cytosol)
   Genes: Z4154

101. Lysophospholipase L2 (2-acylglycerophosphotidate, n-C14:0), EC 3.1.1.5
   2-tetradecanoyl-sn-glycerol 3-phosphate + H2O -> Glycerol 3-phosphate + 2 H+ + tetradecanoate (n-C14:0)  (cytosol)
   Genes: Z5346

102. 2-acyl-glycerophospho-ethanolamine acyltransferase (n-C14:0), EC 2.3.1.40
   2-Acyl-sn-glycero-3-phosphoethanolamine (n-C14:0) + ATP + tetradecanoate (n-C14:0) -> AMP + phosphatidylethanolamine (ditetradecanoyl, n-C14:0) + Diphosphate  (cytosol)
   Genes: Z4154

103. 2-acyl-glycerophospho-glycerol acyltransferase (n-C14:0), EC 2.3.1.40
   2-Acyl-sn-glycero-3-phosphoglycerol (n-C14:0) + ATP + tetradecanoate (n-C14:0) -> AMP + Phosphatidylglycerol (ditetradecanoyl, n-C14:0) + Diphosphate  (cytosol)
   Genes: Z4154

104. Lysophospholipase L2 (2-acylglycerophosphotidate, n-C14:1), EC 3.1.1.5
   2-tetradec-7-enoyl-sn-glycerol 3-phosphate + H2O -> Glycerol 3-phosphate + 2 H+ + tetradecenoate (n-C14:1)  (cytosol)
   Genes: Z5346

105. 2-acyl-glycerophospho-ethanolamine acyltransferase (n-C14:1), EC 2.3.1.40
   2-Acyl-sn-glycero-3-phosphoethanolamine (n-C14:1) + ATP + tetradecenoate (n-C14:1) -> AMP + phosphatidylethanolamine (ditetradec-7-enoyl, n-C14:1) + Diphosphate  (cytosol)
   Genes: Z4154

106. 2-acyl-glycerophospho-glycerol acyltransferase (n-C14:1), EC 2.3.1.40
   2-Acyl-sn-glycero-3-phosphoglycerol (n-C14:1) + ATP + tetradecenoate (n-C14:1) -> AMP + Phosphatidylglycerol (ditetradec-7-enoyl, n-C14:1) + Diphosphate  (cytosol)
   Genes: Z4154

107. Lysophospholipase L2 (2-acylglycerophosphotidate, n-C16:0), EC 3.1.1.5
   2-hexadecanoyl-sn-glycerol 3-phosphate + H2O -> Glycerol 3-phosphate + 2 H+ + Hexadecanoate (n-C16:0)  (cytosol)
   Genes: Z5346

108. 2-acyl-glycerophospho-ethanolamine acyltransferase (n-C16:0), EC 2.3.1.40
   2-Acyl-sn-glycero-3-phosphoethanolamine (n-C16:0) + ATP + Hexadecanoate (n-C16:0) -> AMP + phosphatidylethanolamine (dihexadecanoyl, n-C16:0) + Diphosphate  (cytosol)
   Genes: Z4154

109. 2-acyl-glycerophospho-glycerol acyltransferase (n-C16:0), EC 2.3.1.40
   2-Acyl-sn-glycero-3-phosphoglycerol (n-C16:0) + ATP + Hexadecanoate (n-C16:0) -> AMP + Phosphatidylglycerol (dihexadecanoyl, n-C16:0) + Diphosphate  (cytosol)
   Genes: Z4154

110. Lysophospholipase L2 (2-acylglycerophosphotidate, n-C16:1), EC 3.1.1.5
   2-hexadec-9-enoyl-sn-glycerol 3-phosphate + H2O -> Glycerol 3-phosphate + 2 H+ + Hexadecenoate (n-C16:1)  (cytosol)
   Genes: Z5346

111. 2-acyl-glycerophospho-ethanolamine acyltransferase (n-C16:1), EC 2.3.1.40
   2-Acyl-sn-glycero-3-phosphoethanolamine (n-C16:1) + ATP + Hexadecenoate (n-C16:1) -> AMP + phosphatidylethanolamine (dihexadec-9enoyl, n-C16:1) + Diphosphate  (cytosol)
   Genes: Z4154

112. 2-acyl-glycerophospho-glycerol acyltransferase (n-C16:1), EC 2.3.1.40
   2-Acyl-sn-glycero-3-phosphoglycerol (n-C16:1) + ATP + Hexadecenoate (n-C16:1) -> AMP + Phosphatidylglycerol (dihexadec-9-enoyl, n-C16:1) + Diphosphate  (cytosol)
   Genes: Z4154

113. Lysophospholipase L2 (2-acylglycerophosphotidate, n-C18:0), EC 3.1.1.5
   2-octadecanoyl-sn-glycerol 3-phosphate + H2O -> Glycerol 3-phosphate + 2 H+ + octadecanoate (n-C18:0)  (cytosol)
   Genes: Z5346

114. 2-acyl-glycerophospho-ethanolamine acyltransferase (n-C18:0), EC 2.3.1.40
   2-Acyl-sn-glycero-3-phosphoethanolamine (n-C18:0) + ATP + octadecanoate (n-C18:0) -> AMP + phosphatidylethanolamine (dioctadecanoyl, n-C18:0) + Diphosphate  (cytosol)
   Genes: Z4154

115. 2-acyl-glycerophospho-glycerol acyltransferase (n-C18:0), EC 2.3.1.40
   2-Acyl-sn-glycero-3-phosphoglycerol (n-C18:0) + ATP + octadecanoate (n-C18:0) -> AMP + Phosphatidylglycerol (dioctadecanoyl, n-C18:0) + Diphosphate  (cytosol)
   Genes: Z4154